A KEGG organism pathway
Organism: Burkholderia sp. PAMC 26561 (Prokaryotes > Bacteria > Betaproteobacteria > Burkholderia) (part 3 of 9)
The steps and any description are KEGG's general ones. This genome's genes are matched to them by orthology.

Reaction sequence 23:
4) N-Formimino-L-glutamate <=> N-Formyl-L-glutamate. N-Formimino-L-glutamate + H2O <=> N-Formyl-L-glutamate + Ammonia (R02286, EC 3.5.3.13). Catalysed by formimidoylglutamate deiminase: AXG89_09410.
5) N-Formyl-L-glutamate <=> L-Glutamate. N-Formyl-L-glutamate + H2O <=> Formate + L-Glutamate (R00525, EC 3.5.1.68). Catalysed by N-formylglutamate deformylase: AXG89_09415.
- Alternative to steps 4-5: N-Formimino-L-glutamate <=> L-Glutamate. N-Formimino-L-glutamate + H2O <=> L-Glutamate + Formamide (R02285, EC 3.5.3.8). Catalysed by formiminoglutamase: AXG89_37385.

Reaction sequence 24:
1) Acetyl-CoA + Oxaloacetate <=> Citrate. Reaction R00351 (gltA, AXG89_40010, AXG89_19950, AXG89_21695), as in step 1 of reaction sequence 6.
2) Citrate <=> cis-Aconitate. Reaction R01325 (acnA, AXG89_22840, AXG89_32275), as in step 2 of reaction sequence 6.
3) cis-Aconitate <=> Isocitrate. Reaction R01900 (acnA, AXG89_22840, AXG89_32275), as in step 2 of reaction sequence 6.
4) Isocitrate <=> Glyoxylate. Isocitrate <=> Succinate + Glyoxylate (R00479, EC 4.1.3.1). Catalysed by isocitrate/methylisocitrate lyase: AXG89_11775.
5) Acetyl-CoA + Glyoxylate <=> (S)-Malate. (S)-Malate + CoA <=> Acetyl-CoA + H2O + Glyoxylate (R00472, EC 2.3.3.9). Catalysed by malate synthase: AXG89_15385.
6) (S)-Malate <=> Oxaloacetate. Reaction R00342 (AXG89_19960), as in step 10 of reaction sequence 6.

Reaction sequence 25:
1) L-Aspartate <=> 4-Phospho-L-aspartate. Reaction R00480 (AXG89_11630), as in step 1 of reaction sequence 10.
2) 4-Phospho-L-aspartate <=> L-Aspartate 4-semialdehyde. Reaction R02291 (AXG89_20045), as in step 2 of reaction sequence 10.
3) L-Aspartate 4-semialdehyde <=> L-Homoserine. L-Homoserine + NAD+ <=> L-Aspartate 4-semialdehyde + NADH + H+ (R01773, EC 1.1.1.3). Catalysed by homoserine dehydrogenase: AXG89_12645. Alternatively: L-Homoserine + NADP+ <=> L-Aspartate 4-semialdehyde + NADPH + H+ (R01775, EC 1.1.1.3). Catalysed by homoserine dehydrogenase: AXG89_12645.
4) L-Homoserine <=> O-Phospho-L-homoserine. ATP + L-Homoserine <=> ADP + O-Phospho-L-homoserine (R01771, EC 2.7.1.39). Catalysed by homoserine kinase type II: AXG89_20280.
5) O-Phospho-L-homoserine <=> L-Threonine. O-Phospho-L-homoserine + H2O <=> L-Threonine + Orthophosphate (R01466, EC 4.2.3.1). Catalysed by threonine synthase: AXG89_12650.

Reaction sequence 26:
1) Xanthine <=> Urate. Xanthine + NAD+ + H2O <=> Urate + NADH + H+ (R02103, EC 1.17.1.4). Catalysed by xanthine dehydrogenase YagR molybdenum-binding subunit: AXG89_18290, AXG89_23530, AXG89_29155, AXG89_35030; xanthine dehydrogenase YagS FAD-binding subunit: AXG89_18285, AXG89_22950, AXG89_29730, AXG89_35035; xanthine dehydrogenase small subunit: AXG89_10205, AXG89_39995; xanthine dehydrogenase large subunit: AXG89_10200, AXG89_39990; xanthine dehydrogenase YagT iron-sulfur-binding subunit: AXG89_18280, AXG89_22955, AXG89_23520, AXG89_29165, AXG89_29725, AXG89_35040.
2) Urate <=> 5-Hydroxyisourate. Urate + NADH + H+ + Oxygen <=> 5-Hydroxyisourate + NAD+ + H2O (R09514, EC 1.14.13.113). Catalysed by FAD-dependent urate hydroxylase: AXG89_36750.
3) 5-Hydroxyisourate <=> 5-Hydroxy-2-oxo-4-ureido-2,5-dihydro-1H-imidazole-5-carboxylate. 5-Hydroxyisourate + H2O <=> 5-Hydroxy-2-oxo-4-ureido-2,5-dihydro-1H-imidazole-5-carboxylate (R06601, EC 3.5.2.17). Catalysed by 5-hydroxyisourate hydrolase: AXG89_12255.
4) 5-Hydroxy-2-oxo-4-ureido-2,5-dihydro-1H-imidazole-5-carboxylate <=> (S)-Allantoin. 5-Hydroxy-2-oxo-4-ureido-2,5-dihydro-1H-imidazole-5-carboxylate <=> (S)-Allantoin + CO2 (R06604, EC 4.1.1.97). Catalysed by 2-oxo-4-hydroxy-4-carboxy-5-ureidoimidazoline decarboxylase: AXG89_12235.
5) (S)-Allantoin <=> Allantoate. (S)-Allantoin + H2O <=> Allantoate (R02425, EC 3.5.2.5). Catalysed by allantoinase: AXG89_12230.
6) Allantoate <=> Urea. Allantoate + H2O <=> (S)-Ureidoglycolate + Urea (R02422, EC 3.5.3.4). Catalysed by allantoicase: AXG89_12240.

Reaction sequence 27:
1) Nicotinate <=> 6-Hydroxynicotinate. Nicotinate + H2O + 2 Ferricytochrome <=> 6-Hydroxynicotinate + 2 Ferrocytochrome + 2 H+ (R09473, EC 1.17.2.1). Catalysed by nicotinate dehydrogenase subunit A: AXG89_36985, AXG89_39840; nicotinate dehydrogenase subunit B: AXG89_36950, AXG89_36990, AXG89_39845.
2) 6-Hydroxynicotinate <=> 2,5-Dihydroxypyridine. 6-Hydroxynicotinate + NADH + Oxygen + H+ <=> 2,5-Dihydroxypyridine + NAD+ + CO2 + H2O (R08764, EC 1.14.13.114). Catalysed by 6-hydroxynicotinate 3-monooxygenase: AXG89_36980.
3) 2,5-Dihydroxypyridine <=> N-Formylmaleamic acid. 2,5-Dihydroxypyridine + Oxygen <=> N-Formylmaleamic acid (R09125, EC 1.13.11.9). Catalysed by 2,5-dihydroxypyridine 5,6-dioxygenase: AXG89_36965.
4) N-Formylmaleamic acid <=> Maleamate. N-Formylmaleamic acid + H2O <=> Maleamate + Formate (R09126, EC 3.5.1.106). Catalysed by N-formylmaleamate deformylase: AXG89_36970.
5) Maleamate <=> Maleic acid. Maleic acid + Ammonia <=> Maleamate + H2O (R03540, EC 3.5.1.107). Catalysed by maleamate amidohydrolase: AXG89_36960.
6) Maleic acid <=> Fumarate (R01087, EC 5.2.1.1). Catalysed by maleate isomerase: AXG89_24135, AXG89_28555, AXG89_32460, AXG89_36975.

Reaction sequence 28:
1) D-Glucose 1-phosphate <=> ADP-glucose. ATP + D-Glucose 1-phosphate <=> Diphosphate + ADP-glucose (R00948, EC 2.7.7.27). Catalysed by glucose-1-phosphate adenylyltransferase: glgC (AXG89_17455).
2) ADP-glucose <=> Amylose. ADP-glucose + Amylose <=> ADP + Amylose (R02421, EC 2.4.1.21). Catalysed by starch synthase: AXG89_17450, AXG89_20160.
3) Amylose <=> Starch (R02110, EC 2.4.1.18). Catalysed by 1,4-alpha-glucan branching enzyme: AXG89_20145.
4) Starch <=> Maltodextrin. Starch + n H2O <=> (n+1) Maltodextrin (R11261, EC 3.2.1.68). Catalysed by isoamylase: AXG89_12310, AXG89_20140.
5) Maltodextrin <=> 1-alpha-D-[(1->4)-alpha-D-Glucosyl](n-1)-alpha-D-glucopyranoside (R01824, EC 5.4.99.15). Catalysed by (1->4)-alpha-D-glucan 1-alpha-D-glucosylmutase: AXG89_20125.
6) 1-alpha-D-[(1->4)-alpha-D-Glucosyl](n-1)-alpha-D-glucopyranoside <=> alpha,alpha-Trehalose. 1-alpha-D-[(1->4)-alpha-D-Glucosyl](n-1)-alpha-D-glucopyranoside + H2O <=> alpha,alpha-Trehalose + Maltodextrin (R11256, EC 3.2.1.141). Catalysed by maltooligosyltrehalose trehalohydrolase: AXG89_20135.

Reaction sequence 29:
1) UDP <=> dUDP. Reaction R02018 (AXG89_03265, AXG89_17395, AXG89_03250), as in step 7 of reaction sequence 14.
2) dUDP <=> dUTP. Reaction R02331 (AXG89_14255), as in step 8 of reaction sequence 14.
3) dUTP <=> dUMP. dUTP + H2O <=> dUMP + Diphosphate (R02100, EC 3.6.1.23). Catalysed by dUTP diphosphatase: AXG89_09315.
4) dUMP <=> dTMP. dUMP + 5,10-Methylenetetrahydrofolate <=> Dihydrofolate + dTMP (R02101, EC 2.1.1.45). Catalysed by thymidylate synthase: AXG89_01300.
5) dTMP <=> dTDP. ATP + dTMP <=> ADP + dTDP (R02094, EC 2.7.4.9). Catalysed by dTMP kinase: tmk (AXG89_13210).
6) dTDP <=> dTTP. ATP + dTDP <=> ADP + dTTP (R02093, EC 2.7.4.6). Catalysed by nucleoside-diphosphate kinase: AXG89_14255.

Reaction sequence 30 (genes listed for only part of it):
1) AMP <=> IMP. Reaction R00181. No gene is listed for this step.
2) IMP <=> Inosine. IMP + H2O <=> Inosine + Orthophosphate (R01126, EC 3.1.3.5). Catalysed by 5'-nucleotidase: AXG89_07850; 5'/3'-nucleotidase: AXG89_14290, AXG89_14740.
3) From the substrate of step 1: AMP <=> Adenosine. AMP + H2O <=> Adenosine + Orthophosphate (R00183, EC 3.1.3.5). Catalysed by 5'-nucleotidase: AXG89_07850; 5'/3'-nucleotidase: AXG89_14290, AXG89_14740.
4) Adenosine <=> Inosine. Adenosine + H2O <=> Inosine + Ammonia (R01560, EC 3.5.4.4). Catalysed by purine-nucleoside/S-methyl-5'-thioadenosine phosphorylase / adenosine deaminase: AXG89_14140.
5) Inosine <=> Hypoxanthine. Inosine + Orthophosphate <=> Hypoxanthine + alpha-D-Ribose 1-phosphate (R01863, EC 2.4.2.1). Catalysed by purine-nucleoside/S-methyl-5'-thioadenosine phosphorylase / adenosine deaminase: AXG89_14140; purine/pyrimidine-nucleoside phosphorylase: AXG89_35325.
6) Hypoxanthine <=> Xanthine. Hypoxanthine + NAD+ + H2O <=> Xanthine + NADH + H+ (R01768, EC 1.17.1.4). Catalysed by xanthine dehydrogenase YagR molybdenum-binding subunit: AXG89_18290, AXG89_23530, AXG89_29155, AXG89_35030; xanthine dehydrogenase YagS FAD-binding subunit: AXG89_18285, AXG89_22950, AXG89_29730, AXG89_35035; xanthine dehydrogenase small subunit: AXG89_10205, AXG89_39995; xanthine dehydrogenase large subunit: AXG89_10200, AXG89_39990; xanthine dehydrogenase YagT iron-sulfur-binding subunit: AXG89_18280, AXG89_22955, AXG89_23520, AXG89_29165, AXG89_29725, AXG89_35040.
7) Xanthine <=> Urate. Reaction R02103 (AXG89_18290, AXG89_23530, AXG89_29155, AXG89_35030, AXG89_18285, AXG89_22950, AXG89_29730, AXG89_35035, AXG89_10205, AXG89_39995, AXG89_10200, AXG89_39990, AXG89_18280, AXG89_22955, AXG89_23520, AXG89_29165, AXG89_29725, AXG89_35040), as in step 1 of reaction sequence 26.

Reaction sequence 31:
1) IMP <=> Xanthosine 5'-phosphate. IMP + NAD+ + H2O <=> Xanthosine 5'-phosphate + NADH + H+ (R01130, EC 1.1.1.205). Catalysed by IMP dehydrogenase: AXG89_12070.
2) Xanthosine 5'-phosphate <=> GMP. ATP + Xanthosine 5'-phosphate + Ammonia <=> AMP + Diphosphate + GMP (R01230, EC 6.3.5.2). Catalysed by GMP synthase (glutamine-hydrolysing): AXG89_05700, guaA (AXG89_12080), AXG89_29920. Alternatively: ATP + Xanthosine 5'-phosphate + L-Glutamine + H2O <=> AMP + Diphosphate + GMP + L-Glutamate (R01231, EC 6.3.5.2). Catalysed by GMP synthase (glutamine-hydrolysing): AXG89_05700, guaA, AXG89_29920.
3) GMP <=> GDP. ATP + GMP <=> ADP + GDP (R00332, EC 2.7.4.8). Catalysed by guanylate kinase: AXG89_10045.
4) GDP <=> GTP. ATP + GDP <=> ADP + GTP (R00330, EC 2.7.4.6). Catalysed by nucleoside-diphosphate kinase: AXG89_14255.

Reaction sequence 32:
1) UMP <=> UDP. ATP + UMP <=> ADP + UDP (R00158, EC 2.7.4.22). Catalysed by uridylate kinase: AXG89_11965.
2) UDP <=> UTP. ATP + UDP <=> ADP + UTP (R00156, EC 2.7.4.6). Catalysed by nucleoside-diphosphate kinase: AXG89_14255.
3) UTP <=> CTP. ATP + UTP + Ammonia <=> ADP + Orthophosphate + CTP (R00571, EC 6.3.4.2). Catalysed by CTP synthase: pyrG (AXG89_11450). Alternatively: ATP + UTP + L-Glutamine + H2O <=> ADP + Orthophosphate + CTP + L-Glutamate (R00573, EC 6.3.4.2). Catalysed by CTP synthase: pyrG.
4) CTP <=> CDP. ATP + CDP <=> ADP + CTP (R00570, EC 2.7.4.6). Catalysed by nucleoside-diphosphate kinase: AXG89_14255.

Reaction sequence 33:
1) Sedoheptulose 7-phosphate <=> D-glycero-beta-D-manno-Heptose 7-phosphate (R05645, EC 5.3.1.28). Catalysed by D-sedoheptulose 7-phosphate isomerase: AXG89_06425.
2) D-glycero-beta-D-manno-Heptose 7-phosphate <=> D-glycero-beta-D-manno-Heptose 1,7-bisphosphate. ATP + D-glycero-beta-D-manno-Heptose 7-phosphate <=> ADP + D-glycero-beta-D-manno-Heptose 1,7-bisphosphate (R05646, EC 2.7.1.167). Catalysed by D-glycero-beta-D-manno-heptose-7-phosphate kinase: AXG89_01455.
3) D-glycero-beta-D-manno-Heptose 1,7-bisphosphate <=> D-glycero-beta-D-manno-Heptose 1-phosphate. D-glycero-beta-D-manno-Heptose 1,7-bisphosphate + H2O <=> D-glycero-beta-D-manno-Heptose 1-phosphate + Orthophosphate (R05647, EC 3.1.3.82). Catalysed by D-glycero-D-manno-heptose 1,7-bisphosphate phosphatase: AXG89_08685, AXG89_22415.
4) D-glycero-beta-D-manno-Heptose 1-phosphate <=> ADP-D-glycero-beta-D-manno-heptose. ATP + D-glycero-beta-D-manno-Heptose 1-phosphate <=> Diphosphate + ADP-D-glycero-beta-D-manno-heptose (R05644, EC 2.7.7.70). Catalysed by D-glycero-beta-D-manno-heptose 1-phosphate adenylyltransferase: AXG89_06905.
5) ADP-D-glycero-beta-D-manno-heptose <=> ADP-L-glycero-beta-D-manno-heptose (R05176, EC 5.1.3.20). Catalysed by ADP-L-glycero-D-manno-heptose 6-epimerase: AXG89_01450.

Reaction sequence 34:
1) L-Tyrosine <=> 3-(4-Hydroxyphenyl)pyruvate. L-Tyrosine + 2-Oxoglutarate <=> 3-(4-Hydroxyphenyl)pyruvate + L-Glutamate (R00734, EC 2.6.1.57, 2.6.1.9). Catalysed by histidinol-phosphate aminotransferase: AXG89_01500, AXG89_03970, AXG89_07285, AXG89_13560; aromatic-amino-acid transaminase: AXG89_00060.
2) 3-(4-Hydroxyphenyl)pyruvate <=> Homogentisate. 3-(4-Hydroxyphenyl)pyruvate + Oxygen <=> Homogentisate + CO2 (R02521, EC 1.13.11.27). Catalysed by 4-hydroxyphenylpyruvate dioxygenase: AXG89_04540, AXG89_13520.
3) Homogentisate <=> 4-Maleylacetoacetate. Homogentisate + Oxygen <=> 4-Maleylacetoacetate (R02519, EC 1.13.11.5). Catalysed by homogentisate 1,2-dioxygenase: AXG89_09150.
4) 4-Maleylacetoacetate <=> 4-Fumarylacetoacetate (R03181, EC 5.2.1.2). Catalysed by maleylacetoacetate isomerase: AXG89_07255.
5) 4-Fumarylacetoacetate <=> Acetoacetate + Fumarate. Acetoacetate + Fumarate <=> 4-Fumarylacetoacetate + H2O (R01364, EC 3.7.1.2). Catalysed by fumarylacetoacetate (FAA) hydrolase: AXG89_06855.

Reaction sequence 35:
1) L-Aspartate <=> Iminoaspartate. L-Aspartate + Oxygen <=> Iminoaspartate + Hydrogen peroxide (R00481, EC 1.4.3.16). Catalysed by L-aspartate oxidase: AXG89_09420.
2) Iminoaspartate <=> Quinolinate. Quinolinate + 2 H2O + Orthophosphate <=> Iminoaspartate + Glycerone phosphate (R04292, EC 2.5.1.72). Catalysed by quinolinate synthase: AXG89_09360.
3) Quinolinate <=> Nicotinate D-ribonucleotide. Nicotinate D-ribonucleotide + Diphosphate + CO2 <=> Quinolinate + 5-Phospho-alpha-D-ribose 1-diphosphate (R03348, EC 2.4.2.19). Catalysed by nicotinate-nucleotide pyrophosphorylase (carboxylating): AXG89_09365, AXG89_16660.
4) Nicotinate D-ribonucleotide <=> Deamino-NAD+. ATP + Nicotinate D-ribonucleotide <=> Diphosphate + Deamino-NAD+ (R03005, EC 2.7.7.18). Catalysed by nicotinate-nucleotide adenylyltransferase: AXG89_10980.
5) Deamino-NAD+ <=> NAD+. ATP + Deamino-NAD+ + L-Glutamine + H2O <=> AMP + Diphosphate + NAD+ + L-Glutamate (R00257, EC 6.3.5.1). Catalysed by NAD+ synthase (glutamine-hydrolysing): nadE (AXG89_01650).

Reaction sequence 36:
1) L-Valine <=> 3-Methyl-2-oxobutanoic acid. Reaction R01214 (AXG89_08945), as in step 5 of reaction sequence 7.
2) 3-Methyl-2-oxobutanoic acid <=> 2-Dehydropantoate. 5,10-Methylenetetrahydrofolate + 3-Methyl-2-oxobutanoic acid + H2O <=> Tetrahydrofolate + 2-Dehydropantoate (R01226, EC 2.1.2.11). Catalysed by 3-methyl-2-oxobutanoate hydroxymethyltransferase: panB (AXG89_08385).
3) 2-Dehydropantoate <=> (R)-Pantoate. (R)-Pantoate + NADP+ <=> 2-Dehydropantoate + NADPH + H+ (R02472, EC 1.1.1.169). Catalysed by 2-dehydropantoate 2-reductase: AXG89_16835, AXG89_18605, AXG89_35880, AXG89_37195, AXG89_37785.
4) New starting compound: L-Aspartate <=> beta-Alanine. L-Aspartate <=> beta-Alanine + CO2 (R00489, EC 4.1.1.11). Catalysed by aspartate 1-decarboxylase: AXG89_09730.
5) (R)-Pantoate + beta-Alanine <=> Pantothenate. ATP + (R)-Pantoate + beta-Alanine <=> AMP + Diphosphate + Pantothenate (R02473, EC 6.3.2.1). Catalysed by pantoate--beta-alanine ligase: AXG89_09735.

Reaction sequence 37:
1) Pantothenate <=> D-4'-Phosphopantothenate. ATP + Pantothenate <=> ADP + D-4'-Phosphopantothenate (R03018, EC 2.7.1.33). Catalysed by type III pantothenate kinase: AXG89_06915.
2) D-4'-Phosphopantothenate <=> (R)-4'-Phosphopantothenoyl-L-cysteine. CTP + D-4'-Phosphopantothenate + L-Cysteine <=> CMP + Diphosphate + (R)-4'-Phosphopantothenoyl-L-cysteine (R04231, EC 6.3.2.5). Catalysed by phosphopantothenoylcysteine decarboxylase / phosphopantothenate---cysteine ligase: AXG89_09325.
3) (R)-4'-Phosphopantothenoyl-L-cysteine <=> Pantetheine 4'-phosphate. (R)-4'-Phosphopantothenoyl-L-cysteine <=> Pantetheine 4'-phosphate + CO2 (R03269, EC 4.1.1.36). Catalysed by phosphopantothenoylcysteine decarboxylase / phosphopantothenate---cysteine ligase: AXG89_09325.
4) Pantetheine 4'-phosphate <=> Dephospho-CoA. ATP + Pantetheine 4'-phosphate <=> Diphosphate + Dephospho-CoA (R03035, EC 2.7.7.3). Catalysed by pantetheine-phosphate adenylyltransferase: AXG89_07275.
5) Dephospho-CoA <=> CoA. ATP + Dephospho-CoA <=> ADP + CoA (R00130, EC 2.7.1.24). Catalysed by dephospho-CoA kinase: AXG89_03445.

Reaction sequence 38:
1) Pimeloyl-[acyl-carrier protein] <=> 8-Amino-7-oxononanoate. Pimeloyl-[acyl-carrier protein] + L-Alanine <=> 8-Amino-7-oxononanoate + Acyl-carrier protein + CO2 (R10124, EC 2.3.1.47). Catalysed by 8-amino-7-oxononanoate synthase: AXG89_06585.
2) New starting compound: Pimeloyl-CoA <=> 8-Amino-7-oxononanoate. Pimeloyl-CoA + L-Alanine <=> 8-Amino-7-oxononanoate + CoA + CO2 (R03210, EC 2.3.1.47). Catalysed by 8-amino-7-oxononanoate synthase: AXG89_06585.
3) 8-Amino-7-oxononanoate <=> 7,8-Diaminononanoate. S-Adenosyl-L-methionine + 8-Amino-7-oxononanoate <=> S-Adenosyl-4-methylthio-2-oxobutanoate + 7,8-Diaminononanoate (R03231, EC 2.6.1.62). Catalysed by adenosylmethionine---8-amino-7-oxononanoate aminotransferase: AXG89_06590.
4) 7,8-Diaminononanoate <=> Dethiobiotin. ATP + 7,8-Diaminononanoate + CO2 <=> ADP + Orthophosphate + Dethiobiotin (R03182, EC 6.3.3.3). Catalysed by dethiobiotin synthetase: AXG89_06580.
5) Dethiobiotin <=> Biotin. Dethiobiotin + Sulfur donor + 2 S-Adenosyl-L-methionine + 2 e- + 2 H+ <=> Biotin + 2 L-Methionine + 2 5'-Deoxyadenosine (R01078, EC 2.8.1.6). Catalysed by biotin synthase: AXG89_06575.

Reaction sequence 39:
1) D-Galactonate <=> 2-Dehydro-3-deoxy-D-galactonate. D-Galactonate <=> 2-Dehydro-3-deoxy-D-galactonate + H2O (R03033, EC 4.2.1.6). Catalysed by galactonate dehydratase: AXG89_08825, AXG89_13815, AXG89_16040, AXG89_20440.
2) 2-Dehydro-3-deoxy-D-galactonate <=> 2-Dehydro-3-deoxy-6-phospho-D-galactonate. ATP + 2-Dehydro-3-deoxy-D-galactonate <=> ADP + 2-Dehydro-3-deoxy-6-phospho-D-galactonate (R03387, EC 2.7.1.58). Catalysed by 2-dehydro-3-deoxygalactonokinase: AXG89_03150.
3) 2-Dehydro-3-deoxy-6-phospho-D-galactonate <=> D-Glyceraldehyde 3-phosphate. 2-Dehydro-3-deoxy-6-phospho-D-galactonate <=> Pyruvate + D-Glyceraldehyde 3-phosphate (R01064, EC 4.1.2.21). Catalysed by 2-dehydro-3-deoxyphosphogalactonate aldolase: AXG89_03145.
4) D-Glyceraldehyde 3-phosphate <=> 3-Phospho-D-glyceroyl phosphate. Reaction R01061 (gapA), as in step 5 of reaction sequence 12.
5) 3-Phospho-D-glyceroyl phosphate <=> 3-Phospho-D-glycerate. Reaction R01512 (AXG89_08960), as in step 4 of reaction sequence 12.

Reaction sequence 40:
1) L-Arginine <=> N2-Succinyl-L-arginine. Succinyl-CoA + L-Arginine <=> CoA + N2-Succinyl-L-arginine (R00832, EC 2.3.1.109). Catalysed by arginine N-succinyltransferase: AXG89_15235, AXG89_15240.
2) N2-Succinyl-L-arginine <=> N2-Succinyl-L-ornithine. N2-Succinyl-L-arginine + 2 H2O <=> N2-Succinyl-L-ornithine + CO2 + 2 Ammonia (R04189, EC 3.5.3.23). Catalysed by succinylarginine dihydrolase: AXG89_15225.
3) N2-Succinyl-L-ornithine <=> N-Succinyl-L-glutamate 5-semialdehyde. N2-Succinyl-L-ornithine + 2-Oxoglutarate <=> N-Succinyl-L-glutamate 5-semialdehyde + L-Glutamate (R04217, EC 2.6.1.81). Catalysed by succinylornithine aminotransferase: AXG89_15245.
4) N-Succinyl-L-glutamate 5-semialdehyde <=> N-Succinyl-L-glutamate. N-Succinyl-L-glutamate 5-semialdehyde + NAD+ + H2O <=> N-Succinyl-L-glutamate + NADH + H+ (R05049, EC 1.2.1.71). Catalysed by succinylglutamic semialdehyde dehydrogenase: astD (AXG89_15230).
5) N-Succinyl-L-glutamate <=> L-Glutamate. N-Succinyl-L-glutamate + H2O <=> L-Glutamate + Succinate (R00411, EC 3.5.1.96). Catalysed by succinylglutamate desuccinylase: AXG89_15220.

Reaction sequence 41:
1) GTP <=> (8S)-3',8-Cyclo-7,8-dihydroguanosine 5'-triphosphate. GTP + S-Adenosyl-L-methionine + Reduced acceptor <=> (8S)-3',8-Cyclo-7,8-dihydroguanosine 5'-triphosphate + 5'-Deoxyadenosine + L-Methionine + Acceptor (R09394, EC 4.1.99.22). Catalysed by GTP 3',8-cyclase: AXG89_01125.
2) (8S)-3',8-Cyclo-7,8-dihydroguanosine 5'-triphosphate <=> Precursor Z. (8S)-3',8-Cyclo-7,8-dihydroguanosine 5'-triphosphate + H2O <=> Precursor Z + Diphosphate (R11372, EC 4.6.1.17). Catalysed by cyclic pyranopterin monophosphate synthase: moaC (AXG89_08910).
3) Precursor Z <=> Molybdopterin. Precursor Z + 2 Thiocarboxy-[sulfur-carrier protein] <=> Molybdopterin + 2 Sulfur-carrier protein (R09395, EC 2.8.1.12). Catalysed by molybdopterin synthase catalytic subunit: AXG89_14430.
4) Molybdopterin <=> Adenylated molybdopterin. ATP + Molybdopterin <=> Diphosphate + Adenylated molybdopterin (R09726, EC 2.7.7.75). Catalysed by molybdopterin adenylyltransferase: AXG89_01335.
5) Adenylated molybdopterin <=> Molybdoenzyme molybdenum cofactor. Adenylated molybdopterin + Molybdate <=> Molybdoenzyme molybdenum cofactor + AMP + H2O (R09735, EC 2.10.1.1). Catalysed by molybdopterin molybdotransferase: AXG89_01135, AXG89_14440.

Reaction sequence 42:
1) IMP <=> N6-(1,2-Dicarboxyethyl)-AMP. GTP + IMP + L-Aspartate <=> GDP + Orthophosphate + N6-(1,2-Dicarboxyethyl)-AMP (R01135, EC 6.3.4.4). Catalysed by adenylosuccinate synthase: AXG89_14185.
2) N6-(1,2-Dicarboxyethyl)-AMP <=> AMP. N6-(1,2-Dicarboxyethyl)-AMP <=> Fumarate + AMP (R01083, EC 4.3.2.2). Catalysed by adenylosuccinate lyase: AXG89_08610.
3) AMP <=> ADP. ATP + AMP <=> 2 ADP (R00127, EC 2.7.4.3). Catalysed by adenylate kinase: AXG89_02790.
4) ADP <=> ATP. ATP + NDP <=> ADP + Nucleoside triphosphate (R00331, EC 2.7.4.6). Catalysed by nucleoside-diphosphate kinase: AXG89_14255.

Reaction sequence 43:
1) D-Ribulose 5-phosphate <=> D-Arabinose 5-phosphate. D-Arabinose 5-phosphate <=> D-Ribulose 5-phosphate (R01530, EC 5.3.1.13). Catalysed by arabinose-5-phosphate isomerase: AXG89_07385.
2) D-Arabinose 5-phosphate <=> 3-Deoxy-D-manno-octulosonate 8-phosphate. 3-Deoxy-D-manno-octulosonate 8-phosphate + Orthophosphate <=> Phosphoenolpyruvate + D-Arabinose 5-phosphate + H2O (R03254, EC 2.5.1.55). Catalysed by 2-dehydro-3-deoxyphosphooctonate aldolase (KDO 8-P synthase): AXG89_11455.
3) 3-Deoxy-D-manno-octulosonate 8-phosphate <=> 3-Deoxy-D-manno-octulosonate. 3-Deoxy-D-manno-octulosonate 8-phosphate + H2O <=> 3-Deoxy-D-manno-octulosonate + Orthophosphate (R03350, EC 3.1.3.45). Catalysed by 3-deoxy-D-manno-octulosonate 8-phosphate phosphatase (KDO 8-P phosphatase): AXG89_07380.
4) 3-Deoxy-D-manno-octulosonate <=> CMP-3-deoxy-D-manno-octulosonate. CTP + 3-Deoxy-D-manno-octulosonate <=> Diphosphate + CMP-3-deoxy-D-manno-octulosonate (R03351, EC 2.7.7.38). Catalysed by 3-deoxy-manno-octulosonate cytidylyltransferase (CMP-KDO synthetase): AXG89_02785.

Reaction sequence 44:
1) beta-D-Glucose 6-phosphate <=> D-Glucono-1,5-lactone 6-phosphate. Reaction R02736 (AXG89_10370, AXG89_17540, AXG89_22090, AXG89_24230, AXG89_28460), as in step 1 of reaction sequence 5.
2) D-Glucono-1,5-lactone 6-phosphate <=> 6-Phospho-D-gluconate. Reaction R02035 (AXG89_10375, AXG89_10825, AXG89_22820, AXG89_22845, AXG89_26285, AXG89_32280, AXG89_37615), as in step 2 of reaction sequence 5.
3) 6-Phospho-D-gluconate <=> 2-Dehydro-3-deoxy-6-phospho-D-gluconate. 6-Phospho-D-gluconate <=> 2-Dehydro-3-deoxy-6-phospho-D-gluconate + H2O (R02036, EC 4.2.1.12). Catalysed by phosphogluconate dehydratase: AXG89_08560.
4) 2-Dehydro-3-deoxy-6-phospho-D-gluconate <=> D-Glyceraldehyde 3-phosphate + Pyruvate (R05605, EC 4.1.2.14). Catalysed by 2-dehydro-3-deoxyphosphogluconate aldolase / (4S)-4-hydroxy-2-oxoglutarate aldolase: AXG89_08565.

Reaction sequence 45:
1) Sulfate <=> Adenylyl sulfate. ATP + Sulfate <=> Diphosphate + Adenylyl sulfate (R00529, EC 2.7.7.4). Catalysed by sulfate adenylyltransferase subunit 1: AXG89_09570; sulfate adenylyltransferase subunit 2: AXG89_09565.
2) Adenylyl sulfate <=> 3'-Phosphoadenylyl sulfate. ATP + Adenylyl sulfate <=> ADP + 3'-Phosphoadenylyl sulfate (R00509, EC 2.7.1.25). Catalysed by adenylylsulfate kinase: AXG89_16205.
3) 3'-Phosphoadenylyl sulfate <=> Sulfite. Thioredoxin + 3'-Phosphoadenylyl sulfate <=> Thioredoxin disulfide + Sulfite + Adenosine 3',5'-bisphosphate (R02021, EC 1.8.4.8). Catalysed by phosphoadenosine phosphosulfate reductase: AXG89_09560.
4) Sulfite <=> Hydrogen sulfide. Hydrogen sulfide + 3 NADP+ + 3 H2O <=> Sulfite + 3 NADPH + 3 H+ (R00858, EC 1.8.1.2). Catalysed by sulfite reductase (NADPH) flavoprotein alpha-component: AXG89_21055, AXG89_39075; sulfite reductase (NADPH) hemoprotein beta-component: AXG89_09550.

Reaction sequence 46:
1) alpha-D-Glucose <=> alpha-D-Glucose 6-phosphate. ATP + alpha-D-Glucose <=> ADP + alpha-D-Glucose 6-phosphate (R01786, EC 2.7.1.2). Catalysed by glucokinase: AXG89_10380. Alternatively: Polyphosphate + alpha-D-Glucose <=> Polyphosphate + alpha-D-Glucose 6-phosphate (R02189, EC 2.7.1.63). Catalysed by polyphosphate glucokinase: AXG89_17535.
2) alpha-D-Glucose 6-phosphate <=> D-Glucose 1-phosphate. D-Glucose 1-phosphate <=> alpha-D-Glucose 6-phosphate (R00959, EC 5.4.2.2). Catalysed by phosphomannomutase / phosphoglucomutase: AXG89_01800.
3) D-Glucose 1-phosphate <=> UDP-glucose. UTP + D-Glucose 1-phosphate <=> Diphosphate + UDP-glucose (R00289, EC 2.7.7.9). Catalysed by UTP--glucose-1-phosphate uridylyltransferase: AXG89_00555, AXG89_01985.

Reaction sequence 47:
1) Glycine + Lipoylprotein <=> [Protein]-S8-aminomethyldihydrolipoyllysine + CO2 (R03425, EC 1.4.4.2). Catalysed by glycine cleavage system P protein (glycine dehydrogenase): AXG89_05470; glycine cleavage system P protein (glycine dehydrogenase) subunit 1: AXG89_37595; glycine cleavage system P protein (glycine dehydrogenase) subunit 2: AXG89_37590.
2) [Protein]-S8-aminomethyldihydrolipoyllysine + Tetrahydrofolate <=> Dihydrolipoylprotein + 5,10-Methylenetetrahydrofolate + Ammonia (R04125, EC 2.1.2.10). Catalysed by glycine cleavage system T protein (aminomethyltransferase): AXG89_05460.
3) Dihydrolipoylprotein <=> Lipoylprotein. Dihydrolipoylprotein + NAD+ <=> Lipoylprotein + NADH + H+ (R03815, EC 1.8.1.4). Catalysed by dihydrolipoyl dehydrogenase: AXG89_11310, AXG89_14830, AXG89_17475.
4) From the substrate of step 2: Glycine + Tetrahydrofolate <=> Ammonia + 5,10-Methylenetetrahydrofolate. Glycine + Tetrahydrofolate + NAD+ <=> 5,10-Methylenetetrahydrofolate + Ammonia + CO2 + NADH + H+ (R01221, EC 1.4.1.27). Catalysed by glycine cleavage system P protein (glycine dehydrogenase): AXG89_05470; glycine cleavage system P protein (glycine dehydrogenase) subunit 1: AXG89_37595; glycine cleavage system P protein (glycine dehydrogenase) subunit 2: AXG89_37590; dihydrolipoyl dehydrogenase: AXG89_11310, AXG89_14830, AXG89_17475; glycine cleavage system T protein (aminomethyltransferase): AXG89_05460; glycine cleavage system H protein: AXG89_05465.

Reaction sequence 48:
1) Nitrate <=> Nitrite. Nitrite + Acceptor + H2O <=> Nitrate + Reduced acceptor (R00798, EC 1.7.99.-). Catalysed by nitrate reductase / nitrite oxidoreductase, alpha subunit: narZ (AXG89_17410); nitrate reductase / nitrite oxidoreductase, beta subunit: narH (AXG89_17415); nitrate reductase gamma subunit: AXG89_17425; nitrate reductase (cytochrome): AXG89_15365; nitrate reductase (cytochrome), electron transfer subunit: AXG89_15360. Alternatively: Nitrate + Hydroquinone <=> Nitrite + Quinone + H2O (R09497, EC 1.7.5.1). Catalysed by nitrate reductase / nitrite oxidoreductase, alpha subunit: narZ; nitrate reductase / nitrite oxidoreductase, beta subunit: narH; nitrate reductase gamma subunit: AXG89_17425. Alternatively: 2 Ferrocytochrome + Nitrate <=> 2 Ferricytochrome + Nitrite + H2O (R03071, EC 1.9.6.1). Catalysed by nitrate reductase (cytochrome): AXG89_15365.
2) Nitrite <=> Ammonia. Ammonia + 3 NAD+ + 2 H2O <=> Nitrite + 3 NADH + 3 H+ (R00787, EC 1.7.1.15). Catalysed by nitrite reductase (NADH) large subunit: AXG89_21045; nitrite reductase (NADH) small subunit: AXG89_21050.

Reaction sequence 49:
1) Catechol <=> cis,cis-Muconate. Catechol + Oxygen <=> cis,cis-Muconate (R00817, EC 1.13.11.1). Catalysed by catechol 1,2-dioxygenase: AXG89_16435, AXG89_31920.
2) cis,cis-Muconate <=> (S)-5-Oxo-2,5-dihydrofuran-2-acetate (R06989, EC 5.5.1.1). Catalysed by muconate cycloisomerase: AXG89_16445, AXG89_31915.
3) (S)-5-Oxo-2,5-dihydrofuran-2-acetate <=> 2-Oxo-2,3-dihydrofuran-5-acetate (R06990, EC 5.3.3.4). Catalysed by muconolactone D-isomerase: AXG89_16450, AXG89_31925.
4) 2-Oxo-2,3-dihydrofuran-5-acetate <=> 3-Oxoadipate. 2-Oxo-2,3-dihydrofuran-5-acetate + H2O <=> 3-Oxoadipate (R02991, EC 3.1.1.24). Catalysed by 3-oxoadipate enol-lactonase: AXG89_06840, AXG89_14990, AXG89_31115.

Reaction sequence 50:
1) 3-Methyl-2-oxobutanoic acid + Acetyl-CoA <=> alpha-Isopropylmalate. alpha-Isopropylmalate + CoA <=> Acetyl-CoA + 3-Methyl-2-oxobutanoic acid + H2O (R01213, EC 2.3.3.13). Catalysed by 2-isopropylmalate synthase: AXG89_00350, AXG89_07240.
2) alpha-Isopropylmalate => (2R,3S)-3-Isopropylmalate. alpha-Isopropylmalate <=> 2-Isopropylmaleate + H2O (R03968, EC 4.2.1.33). Catalysed by 3-isopropylmalate/(R)-2-methylmalate dehydratase large subunit: AXG89_12930, AXG89_12980, AXG89_16325, AXG89_19235, AXG89_20025; 3-isopropylmalate/(R)-2-methylmalate dehydratase small subunit: AXG89_12935, AXG89_12985, AXG89_19230, AXG89_20035, AXG89_34245. Then: (2R,3S)-3-Isopropylmalate <=> 2-Isopropylmaleate + H2O (R04001, EC 4.2.1.33). Catalysed by 3-isopropylmalate/(R)-2-methylmalate dehydratase large subunit: AXG89_12930, AXG89_12980, AXG89_16325, AXG89_19235, AXG89_20025; 3-isopropylmalate/(R)-2-methylmalate dehydratase small subunit: AXG89_12935, AXG89_12985, AXG89_19230, AXG89_20035, AXG89_34245.
3) (2R,3S)-3-Isopropylmalate <=> 4-Methyl-2-oxopentanoate. (2R,3S)-3-Isopropylmalate + NAD+ <=> (2S)-2-Isopropyl-3-oxosuccinate + NADH + H+ (R04426, EC 1.1.1.85). Catalysed by 3-isopropylmalate dehydrogenase: AXG89_16320, AXG89_20040, AXG89_31375, AXG89_34240. Then: 4-Methyl-2-oxopentanoate + CO2 <=> (2S)-2-Isopropyl-3-oxosuccinate (R01652). Non-enzymatic.

Reaction sequence 51 (genes listed for only part of it):
1) Acetyl-CoA <=> Malonyl-CoA. ATP + Acetyl-CoA + HCO3- <=> ADP + Orthophosphate + Malonyl-CoA (R00742, EC 6.4.1.2). Catalysed by acetyl-CoA carboxylase, biotin carboxylase subunit: AXG89_03215; acetyl-CoA carboxylase carboxyl transferase subunit alpha: AXG89_11620; acetyl-CoA carboxylase carboxyl transferase subunit beta: AXG89_20080; acetyl-CoA carboxylase biotin carboxyl carrier protein: AXG89_03210.
2) Malonyl-CoA <=> Malonyl-[acyl-carrier protein]. Malonyl-CoA + Acyl-carrier protein <=> CoA + Malonyl-[acyl-carrier protein] (R01626, EC 2.3.1.39). Catalysed by [acyl-carrier-protein] S-malonyltransferase: AXG89_01065.
3) From the substrate of step 1: Acetyl-CoA <=> Acetyl-[acyl-carrier protein]. Reaction R01624. No gene is listed for this step.
4) Acetyl-[acyl-carrier protein] + Malonyl-[acyl-carrier protein] <=> Acetoacetyl-[acp]. Reaction R04355 (AXG89_01050), as in step 1 of reaction sequence 1.
- Alternative to steps 3-4: Acetyl-CoA + Malonyl-[acyl-carrier protein] <=> Acetoacetyl-[acp]. Acetyl-CoA + Malonyl-[acyl-carrier protein] <=> Acetoacetyl-[acp] + CoA + CO2 (R10707, EC 2.3.1.180). Catalysed by 3-oxoacyl-[acyl-carrier-protein] synthase III: AXG89_01070.

Reaction sequence 52:
1) D-Glucose 1-phosphate <=> dTDP-glucose. dTTP + D-Glucose 1-phosphate <=> Diphosphate + dTDP-glucose (R02328, EC 2.7.7.24). Catalysed by glucose-1-phosphate thymidylyltransferase: AXG89_02465.
2) dTDP-glucose <=> dTDP-4-oxo-6-deoxy-D-glucose. dTDP-glucose <=> dTDP-4-oxo-6-deoxy-D-glucose + H2O (R06513, EC 4.2.1.46). Catalysed by dTDP-glucose 4,6-dehydratase: AXG89_02470.
3) dTDP-4-oxo-6-deoxy-D-glucose <=> dTDP-4-dehydro-beta-L-rhamnose (R06514, EC 5.1.3.13). Catalysed by dTDP-4-dehydrorhamnose 3,5-epimerase: AXG89_02460.
4) dTDP-4-dehydro-beta-L-rhamnose <=> dTDP-L-rhamnose. dTDP-L-rhamnose + NADP+ <=> dTDP-4-dehydro-beta-L-rhamnose + NADPH + H+ (R02777, EC 1.1.1.133). Catalysed by dTDP-4-dehydrorhamnose reductase: AXG89_00095, AXG89_02455.

Reaction sequence 53:
1) Octanoyl-[acp] <=> [Lipoyl-carrier protein E2]-N6-octanoyl-L-lysine. Octanoyl-[acp] + Lipoyl-carrier protein E2 <=> [Lipoyl-carrier protein E2]-N6-octanoyl-L-lysine + Acyl-carrier protein (R12427, EC 2.3.1.181). Catalysed by lipoyl(octanoyl) transferase: AXG89_06980.
2) [Lipoyl-carrier protein E2]-N6-octanoyl-L-lysine <=> Enzyme N6-(dihydrolipoyl)lysine. [Lipoyl-carrier protein E2]-N6-octanoyl-L-lysine + [Fe-S] cluster scaffold protein carrying a [4Fe-4S]2+ cluster + 2 S-Adenosyl-L-methionine + 2 Reduced [2Fe-2S] ferredoxin + 8 H+ <=> Enzyme N6-(dihydrolipoyl)lysine + [Fe-S] cluster scaffold protein + 2 Hydrogen sulfide + 4 Fe2+ + 2 L-Methionine + 2 5'-Deoxyadenosine + 2 Oxidized [2Fe-2S] ferredoxin (R12423, EC 2.8.1.8). Catalysed by lipoyl synthase: AXG89_06985.

Name of this pathway: Metabolic pathways - Burkholderia sp. PAMC 26561
KEGG pathway bum01100
